One subsystem of AGORA2 Escherichia coli 2362 75, a genome-scale metabolic model of Escherichia coli 2362 75, version 2.01: 1138 reactions (part 1 of 6).

reaction | equation | compartment | EC | gene rule | PMID
1,5-Diaminopentane diffusion extracellular to periplasm | 1,5-Diaminopentane [extracellular space] <=> 1,5-Diaminopentane [periplasm] | several | - | - | -
Lysine/Cadaverine antiporter, periplasmatic | 1,5-Diaminopentane [cytosol] + H+ [periplasm] + L-lysine [periplasm] <=> 1,5-Diaminopentane [periplasm] + H+ [cytosol] + L-lysine [cytosol] | several | - | - | -
L-lysine reversible transport via proton symport, periplasmatic | H+ [periplasm] + L-lysine [periplasm] <=> H+ [cytosol] + L-lysine [cytosol] | several | - | - | -
1,5-Diaminopentane (cadaverine) export, periplasmatic | 1,5-Diaminopentane [cytosol] => 1,5-Diaminopentane [periplasm] | several | - | - | -
1-hydroxy S-ibuprofen-glucuronide diffusion extracellular to periplasm | 1-hydroxy S-ibuprofen-glucuronide [extracellular space] <=> 1-hydroxy S-ibuprofen-glucuronide [periplasm] | several | - | - | -
Glucuronate transport in via proton symport (in),1-hydroxy S-ibuprofen-glucuronide, periplasmatic | 1-hydroxy S-ibuprofen-glucuronide [periplasm] + H+ [periplasm] => 1-hydroxy S-ibuprofen-glucuronide [cytosol] + H+ [cytosol] | several | - | - | -
beta-glucuronidase reaction product export,1-hydroxy S-ibuprofen, periplasmatic | 1-hydroxy S-ibuprofen [cytosol] => 1-hydroxy S-ibuprofen [periplasm] | several | - | - | -
1-hydroxy S-ibuprofen diffusion extracellular to periplasm | 1-hydroxy S-ibuprofen [extracellular space] <=> 1-hydroxy S-ibuprofen [periplasm] | several | - | - | -
1-OH-midazolam-glucuronide diffusion extracellular to periplasm | 1-OH-midazolam-glucuronide [extracellular space] <=> 1-OH-midazolam-glucuronide [periplasm] | several | - | - | -
Glucuronate transport in via proton symport 1-OH-midazolam-glucuronide, periplasmatic | 1-OH-midazolam-glucuronide [periplasm] + H+ [periplasm] => 1-OH-midazolam-glucuronide [cytosol] + H+ [cytosol] | several | - | - | -
beta-glucuronidase reaction product export 1-OH-midazolam, periplasmatic | 1-OH-midazolam [cytosol] => 1-OH-midazolam [periplasm] | several | - | - | -
1-OH-midazolam diffusion extracellular to periplasm | 1-OH-midazolam [extracellular space] <=> 1-OH-midazolam [periplasm] | several | - | - | -
2-Dehydro-3-deoxy-D-gluconate diffusion extracellular to periplasm | 2-Dehydro-3-deoxy-D-gluconate [extracellular space] <=> 2-Dehydro-3-deoxy-D-gluconate [periplasm] | several | - | - | -
2-dehydro-3-deoxy-D-gluconate transport via proton symport, reversible, periplasmatic | 2-Dehydro-3-deoxy-D-gluconate [periplasm] + H+ [periplasm] <=> 2-Dehydro-3-deoxy-D-gluconate [cytosol] + H+ [cytosol] | several | - | - | -
2-Demethylmenaquinone 8 diffusion extracellular to periplasm | 2-Demethylmenaquinone 8 [extracellular space] <=> 2-Demethylmenaquinone 8 [periplasm] | several | - | - | -
2-Demethylmenaquinone 8 uptake via ABC transporter, periplasmatic | 2-Demethylmenaquinone 8 [periplasm] + ATP [cytosol] + H2O [cytosol] => 2-Demethylmenaquinone 8 [cytosol] + ADP [cytosol] + H+ [cytosol] + phosphate [cytosol] | several | - | - | -
2-hydroxy-atorvastatin-acyl-glucuronide diffusion extracellular to periplasm | 2-hydroxy-atorvastatin-acyl-glucuronide [extracellular space] <=> 2-hydroxy-atorvastatin-acyl-glucuronide [periplasm] | several | - | - | -
Glucuronate transport in via proton symport 2-hydroxy-atorvastatin-acyl-glucuronide, periplasmatic | 2-hydroxy-atorvastatin-acyl-glucuronide [periplasm] + H+ [periplasm] => 2-hydroxy-atorvastatin-acyl-glucuronide [cytosol] + H+ [cytosol] | several | - | - | -
beta-glucuronidase reaction product export 2-hydroxy-atorvastatin-acid / ortho-hydroxy-atorvastatin acid, periplasmatic | 2-hydroxy-atorvastatin-acid / ortho-hydroxy-atorvastatin acid [cytosol] => 2-hydroxy-atorvastatin-acid / ortho-hydroxy-atorvastatin acid [periplasm] | several | - | - | -
2-hydroxy-atorvastatin-acid / ortho-hydroxy-atorvastatin acid diffusion extracellular to periplasm | 2-hydroxy-atorvastatin-acid / ortho-hydroxy-atorvastatin acid [extracellular space] <=> 2-hydroxy-atorvastatin-acid / ortho-hydroxy-atorvastatin acid [periplasm] | several | - | - | -
2-hydroxy-atorvastatin-lactone-glucuronide diffusion extracellular to periplasm | 2-hydroxy-atorvastatin-lactone-glucuronide [extracellular space] <=> 2-hydroxy-atorvastatin-lactone-glucuronide [periplasm] | several | - | - | -
Glucuronate transport in via proton symport 2-hydroxy-atorvastatin-lactone-glucuronide, periplasmatic | 2-hydroxy-atorvastatin-lactone-glucuronide [periplasm] + H+ [periplasm] => 2-hydroxy-atorvastatin-lactone-glucuronide [cytosol] + H+ [cytosol] | several | - | - | -
beta-glucuronidase reaction product export 2-hydroxy-atorvastatin-lactone / ortho-hydroxy-atorvastatin lactone, periplasmatic | 2-hydroxy-atorvastatin-lactone / ortho-hydroxy-atorvastatin lactone [cytosol] => 2-hydroxy-atorvastatin-lactone / ortho-hydroxy-atorvastatin lactone [periplasm] | several | - | - | -
2-hydroxy-atorvastatin-lactone / ortho-hydroxy-atorvastatin lactone diffusion extracellular to periplasm | 2-hydroxy-atorvastatin-lactone / ortho-hydroxy-atorvastatin lactone [extracellular space] <=> 2-hydroxy-atorvastatin-lactone / ortho-hydroxy-atorvastatin lactone [periplasm] | several | - | - | -
2-hydroxy S-ibuprofen-glucuronide diffusion extracellular to periplasm | 2-hydroxy S-ibuprofen-glucuronide [extracellular space] <=> 2-hydroxy S-ibuprofen-glucuronide [periplasm] | several | - | - | -
Glucuronate transport in via proton symport (in),2-hydroxy S-ibuprofen-glucuronide, periplasmatic | 2-hydroxy S-ibuprofen-glucuronide [periplasm] + H+ [periplasm] => 2-hydroxy S-ibuprofen-glucuronide [cytosol] + H+ [cytosol] | several | - | - | -
beta-glucuronidase reaction product export,2-hydroxy-S-ibuprofen, periplasmatic | 2-hydroxy-S-ibuprofen [cytosol] => 2-hydroxy-S-ibuprofen [periplasm] | several | - | - | -
2-hydroxy-S-ibuprofen diffusion extracellular to periplasm | 2-hydroxy-S-ibuprofen [extracellular space] <=> 2-hydroxy-S-ibuprofen [periplasm] | several | - | - | -
2-Hydroxyphenylacetate diffusion extracellular to periplasm | 2-Hydroxyphenylacetate [extracellular space] <=> 2-Hydroxyphenylacetate [periplasm] | several | - | - | -
2-Hydroxyphenylacetate transport in via proton symport reversible, periplasmatic | 2-Hydroxyphenylacetate [periplasm] + H+ [periplasm] <=> 2-Hydroxyphenylacetate [cytosol] + H+ [cytosol] | several | - | - | -
2-Oxobutanoate diffusion extracellular to periplasm | 2-Oxobutanoate [extracellular space] <=> 2-Oxobutanoate [periplasm] | several | - | - | -
2-Oxobutanoate transport via proton symport, reversible, periplasmatic | 2-Oxobutanoate [periplasm] + H+ [periplasm] <=> 2-Oxobutanoate [cytosol] + H+ [cytosol] | several | - | - | -
2-Hydroxy Carbamazepine Glucuronide diffusion extracellular to periplasm | 2-Hydroxy Carbamazepine Glucuronide [extracellular space] <=> 2-Hydroxy Carbamazepine Glucuronide [periplasm] | several | - | - | -
Glucuronate transport in via proton symport 2-Hydroxy Carbamazepine Glucuronide, periplasmatic | 2-Hydroxy Carbamazepine Glucuronide [periplasm] + H+ [periplasm] => 2-Hydroxy Carbamazepine Glucuronide [cytosol] + H+ [cytosol] | several | - | - | -
beta-glucuronidase reaction product export 2-Hydroxycarbamazepine, periplasmatic | 2-Hydroxycarbamazepine [cytosol] => 2-Hydroxycarbamazepine [periplasm] | several | - | - | -
2-Hydroxycarbamazepine diffusion extracellular to periplasm | 2-Hydroxycarbamazepine [extracellular space] <=> 2-Hydroxycarbamazepine [periplasm] | several | - | - | -
2-Hydroxymetronidazole Glucuronide diffusion extracellular to periplasm | 2-Hydroxymetronidazole Glucuronide [extracellular space] <=> 2-Hydroxymetronidazole Glucuronide [periplasm] | several | - | - | -
Glucuronate transport in via proton symport 2-Hydroxymetronidazole Glucuronide, periplasmatic | 2-Hydroxymetronidazole Glucuronide [periplasm] + H+ [periplasm] => 2-Hydroxymetronidazole Glucuronide [cytosol] + H+ [cytosol] | several | - | - | -
beta-glucuronidase reaction product export 2-Hydroxymetronidazole, periplasmatic | 2-Hydroxymetronidazole [cytosol] => 2-Hydroxymetronidazole [periplasm] | several | - | - | -
2-Hydroxymetronidazole diffusion extracellular to periplasm | 2-Hydroxymetronidazole [extracellular space] <=> 2-Hydroxymetronidazole [periplasm] | several | - | - | -
L-dopa diffusion extracellular to periplasm | L-dopa [extracellular space] <=> L-dopa [periplasm] | several | - | - | -
L-Dopa/Dopamine antiport, periplasmatic | L-dopa [periplasm] + Dopamine [cytosol] <=> L-dopa [cytosol] + Dopamine [periplasm] | several | - | - | -
Dopamine diffusion extracellular to periplasm | Dopamine [extracellular space] <=> Dopamine [periplasm] | several | - | - | -
3-hydroxy S-ibuprofen-glucuronide diffusion extracellular to periplasm | 3-hydroxy S-ibuprofen-glucuronide [extracellular space] <=> 3-hydroxy S-ibuprofen-glucuronide [periplasm] | several | - | - | -
Glucuronate transport in via proton symport (in),3-hydroxy S-ibuprofen-glucuronide, periplasmatic | 3-hydroxy S-ibuprofen-glucuronide [periplasm] + H+ [periplasm] => 3-hydroxy S-ibuprofen-glucuronide [cytosol] + H+ [cytosol] | several | - | - | -
beta-glucuronidase reaction product export,3-hydroxy S-ibuprofen, periplasmatic | 3-hydroxy S-ibuprofen [cytosol] => 3-hydroxy S-ibuprofen [periplasm] | several | - | - | -
3-hydroxy S-ibuprofen diffusion extracellular to periplasm | 3-hydroxy S-ibuprofen [extracellular space] <=> 3-hydroxy S-ibuprofen [periplasm] | several | - | - | -
beta-glucuronidase reaction product export 3-methoxy-acetaminophen, periplasmatic | 3-methoxy-acetaminophen [cytosol] => 3-methoxy-acetaminophen [periplasm] | several | - | - | -
3-methoxy-acetaminophen diffusion extracellular to periplasm | 3-methoxy-acetaminophen [extracellular space] <=> 3-methoxy-acetaminophen [periplasm] | several | - | - | -
3-Hydroxy Carbamazepine Glucuronide diffusion extracellular to periplasm | 3-Hydroxy Carbamazepine Glucuronide [extracellular space] <=> 3-Hydroxy Carbamazepine Glucuronide [periplasm] | several | - | - | -
Glucuronate transport in via proton symport 3-Hydroxy Carbamazepine Glucuronide, periplasmatic | 3-Hydroxy Carbamazepine Glucuronide [periplasm] + H+ [periplasm] => 3-Hydroxy Carbamazepine Glucuronide [cytosol] + H+ [cytosol] | several | - | - | -
beta-glucuronidase reaction product export 3-Hydroxycarbamazepine, periplasmatic | 3-Hydroxycarbamazepine [cytosol] => 3-Hydroxycarbamazepine [periplasm] | several | - | - | -
3-Hydroxycarbamazepine diffusion extracellular to periplasm | 3-Hydroxycarbamazepine [extracellular space] <=> 3-Hydroxycarbamazepine [periplasm] | several | - | - | -
3-Hydroxydesloratadine Glucuronide diffusion extracellular to periplasm | 3-Hydroxydesloratadine Glucuronide [extracellular space] <=> 3-Hydroxydesloratadine Glucuronide [periplasm] | several | - | - | -
Glucuronate transport in via proton symport 3-Hydroxydesloratadine Glucuronide, periplasmatic | 3-Hydroxydesloratadine Glucuronide [periplasm] + H+ [periplasm] => 3-Hydroxydesloratadine Glucuronide [cytosol] + H+ [cytosol] | several | - | - | -
beta-glucuronidase reaction product export 3-Hydroxydesloratadine, periplasmatic | 3-Hydroxydesloratadine [cytosol] => 3-Hydroxydesloratadine [periplasm] | several | - | - | -
3-Hydroxydesloratadine diffusion extracellular to periplasm | 3-Hydroxydesloratadine [extracellular space] <=> 3-Hydroxydesloratadine [periplasm] | several | - | - | -
3-Hydroxy N-Desethylamiodarone Glucuronide (3-Hydroxy_MDEA_Glc) (M15) diffusion extracellular to periplasm | 3-Hydroxy N-Desethylamiodarone Glucuronide (3-Hydroxy_MDEA_Glc) (M15) [extracellular space] <=> 3-Hydroxy N-Desethylamiodarone Glucuronide (3-Hydroxy_MDEA_Glc) (M15) [periplasm] | several | - | - | -
Glucuronate transport in via proton symport 3-Hydroxy N-Desethylamiodarone Glucuronide (3-Hydroxy_MDEA_Glc) (M15), periplasmatic | 3-Hydroxy N-Desethylamiodarone Glucuronide (3-Hydroxy_MDEA_Glc) (M15) [periplasm] + H+ [periplasm] => 3-Hydroxy N-Desethylamiodarone Glucuronide (3-Hydroxy_MDEA_Glc) (M15) [cytosol] + H+ [cytosol] | several | - | - | -
beta-glucuronidase reaction product export 3-Hydroxy N-Desethylamiodarone (3-Hydroxy_MDEA) (M8), periplasmatic | 3-Hydroxy N-Desethylamiodarone (3-Hydroxy_MDEA) (M8) [cytosol] => 3-Hydroxy N-Desethylamiodarone (3-Hydroxy_MDEA) (M8) [periplasm] | several | - | - | -
3-Hydroxy N-Desethylamiodarone (3-Hydroxy_MDEA) (M8) diffusion extracellular to periplasm | 3-Hydroxy N-Desethylamiodarone (3-Hydroxy_MDEA) (M8) [extracellular space] <=> 3-Hydroxy N-Desethylamiodarone (3-Hydroxy_MDEA) (M8) [periplasm] | several | - | - | -
3-Hydroxymorphinan O-Glucuronide diffusion extracellular to periplasm | 3-Hydroxymorphinan O-Glucuronide [extracellular space] <=> 3-Hydroxymorphinan O-Glucuronide [periplasm] | several | - | - | -
Glucuronate transport in via proton symport 3-Hydroxymorphinan O-Glucuronide, periplasmatic | 3-Hydroxymorphinan O-Glucuronide [periplasm] + H+ [periplasm] => 3-Hydroxymorphinan O-Glucuronide [cytosol] + H+ [cytosol] | several | - | - | -
beta-glucuronidase reaction product export 3-Hydroxymorphinan, periplasmatic | 3-Hydroxymorphinan [cytosol] => 3-Hydroxymorphinan [periplasm] | several | - | - | -
3-Hydroxymorphinan diffusion extracellular to periplasm | 3-Hydroxymorphinan [extracellular space] <=> 3-Hydroxymorphinan [periplasm] | several | - | - | -
4-Aminobutanoate diffusion extracellular to periplasm | 4-Aminobutanoate [extracellular space] <=> 4-Aminobutanoate [periplasm] | several | - | - | -
4-aminobutyrate reversible transport in via proton symport, irreversible, periplasmatic | 4-Aminobutanoate [periplasm] + H+ [periplasm] => 4-Aminobutanoate [cytosol] + H+ [cytosol] | several | - | - | -
4-aminobutyrate/glutamate antiport, periplasmatic | 4-Aminobutanoate [cytosol] + L-glutamate [periplasm] <=> 4-Aminobutanoate [periplasm] + L-glutamate [cytosol] | several | - | - | -
4-Aminobenzoate diffusion extracellular to periplasm | 4-Aminobenzoate [extracellular space] <=> 4-Aminobenzoate [periplasm] | several | - | - | -
4-aminobenzoic acid transport via proton symport, periplasmatic | 4-Aminobenzoate [periplasm] + H+ [periplasm] => 4-Aminobenzoate [cytosol] + H+ [cytosol] | several | - | - | -
4-Dehydroxytempol 1-O-Glucuronide diffusion extracellular to periplasm | 4-Dehydroxytempol 1-O-Glucuronide [extracellular space] <=> 4-Dehydroxytempol 1-O-Glucuronide [periplasm] | several | - | - | -
Glucuronate transport in via proton symport 4-Dehydroxytempol 1-O-Glucuronide, periplasmatic | 4-Dehydroxytempol 1-O-Glucuronide [periplasm] + H+ [periplasm] => 4-Dehydroxytempol 1-O-Glucuronide [cytosol] + H+ [cytosol] | several | - | - | -
beta-glucuronidase reaction product export 4-Dehydroxytempol, periplasmatic | 4-Dehydroxytempol [cytosol] => 4-Dehydroxytempol [periplasm] | several | - | - | -
4-Dehydroxytempol diffusion extracellular to periplasm | 4-Dehydroxytempol [extracellular space] <=> 4-Dehydroxytempol [periplasm] | several | - | - | -
4-OH-midazolam-glucuronide diffusion extracellular to periplasm | 4-OH-midazolam-glucuronide [extracellular space] <=> 4-OH-midazolam-glucuronide [periplasm] | several | - | - | -
Glucuronate transport in via proton symport 4-OH-midazolam-glucuronide, periplasmatic | 4-OH-midazolam-glucuronide [periplasm] + H+ [periplasm] => 4-OH-midazolam-glucuronide [cytosol] + H+ [cytosol] | several | - | - | -
beta-glucuronidase reaction product export 4-OH-midazolam, periplasmatic | 4-OH-midazolam [cytosol] => 4-OH-midazolam [periplasm] | several | - | - | -
4-OH-midazolam diffusion extracellular to periplasm | 4-OH-midazolam [extracellular space] <=> 4-OH-midazolam [periplasm] | several | - | - | -
4-Hydroxydiclofenac Glucuronide diffusion extracellular to periplasm | 4-Hydroxydiclofenac Glucuronide [extracellular space] <=> 4-Hydroxydiclofenac Glucuronide [periplasm] | several | - | - | -
Glucuronate transport in via proton symport 4-Hydroxydiclofenac Glucuronide, periplasmatic | 4-Hydroxydiclofenac Glucuronide [periplasm] + H+ [periplasm] => 4-Hydroxydiclofenac Glucuronide [cytosol] + H+ [cytosol] | several | - | - | -
beta-glucuronidase reaction product export 4-Hydroxydiclofenac, periplasmatic | 4-Hydroxydiclofenac [cytosol] => 4-Hydroxydiclofenac [periplasm] | several | - | - | -
4-Hydroxydiclofenac diffusion extracellular to periplasm | 4-Hydroxydiclofenac [extracellular space] <=> 4-Hydroxydiclofenac [periplasm] | several | - | - | -
4-Hydroxybenzyl Ketoprofen Glucuronide diffusion extracellular to periplasm | 4-Hydroxybenzyl Ketoprofen Glucuronide [extracellular space] <=> 4-Hydroxybenzyl Ketoprofen Glucuronide [periplasm] | several | - | - | -
Glucuronate transport in via proton symport 4-Hydroxybenzyl Ketoprofen Glucuronide, periplasmatic | 4-Hydroxybenzyl Ketoprofen Glucuronide [periplasm] + H+ [periplasm] => 4-Hydroxybenzyl Ketoprofen Glucuronide [cytosol] + H+ [cytosol] | several | - | - | -
beta-glucuronidase reaction product export 4-Hydroxybenzyl Ketoprofen, periplasmatic | 4-Hydroxybenzyl Ketoprofen [cytosol] => 4-Hydroxybenzyl Ketoprofen [periplasm] | several | - | - | -
4-Hydroxybenzyl Ketoprofen diffusion extracellular to periplasm | 4-Hydroxybenzyl Ketoprofen [extracellular space] <=> 4-Hydroxybenzyl Ketoprofen [periplasm] | several | - | - | -
4-Hydroxy Levamisole Glucuronide diffusion extracellular to periplasm | 4-Hydroxy Levamisole Glucuronide [extracellular space] <=> 4-Hydroxy Levamisole Glucuronide [periplasm] | several | - | - | -
Glucuronate transport in via proton symport 4-Hydroxy Levamisole Glucuronide, periplasmatic | 4-Hydroxy Levamisole Glucuronide [periplasm] + H+ [periplasm] => 4-Hydroxy Levamisole Glucuronide [cytosol] + H+ [cytosol] | several | - | - | -
beta-glucuronidase reaction product export 4-Hydroxy Levamisole (M1), periplasmatic | 4-Hydroxy Levamisole (M1) [cytosol] => 4-Hydroxy Levamisole (M1) [periplasm] | several | - | - | -
4-Hydroxy Levamisole (M1) diffusion extracellular to periplasm | 4-Hydroxy Levamisole (M1) [extracellular space] <=> 4-Hydroxy Levamisole (M1) [periplasm] | several | - | - | -
4-Hydroxymethamphetamine Glucuronide diffusion extracellular to periplasm | 4-Hydroxymethamphetamine Glucuronide [extracellular space] <=> 4-Hydroxymethamphetamine Glucuronide [periplasm] | several | - | - | -
Glucuronate transport in via proton symport 4-Hydroxymethamphetamine Glucuronide, periplasmatic | 4-Hydroxymethamphetamine Glucuronide [periplasm] + H+ [periplasm] => 4-Hydroxymethamphetamine Glucuronide [cytosol] + H+ [cytosol] | several | - | - | -
beta-glucuronidase reaction product export 4-Hydroxymethamphetamine, periplasmatic | 4-Hydroxymethamphetamine [cytosol] => 4-Hydroxymethamphetamine [periplasm] | several | - | - | -
4-Hydroxymethamphetamine diffusion extracellular to periplasm | 4-Hydroxymethamphetamine [extracellular space] <=> 4-Hydroxymethamphetamine [periplasm] | several | - | - | -
4-Hydroxypropranolol Glucuronide diffusion extracellular to periplasm | 4-Hydroxypropranolol Glucuronide [extracellular space] <=> 4-Hydroxypropranolol Glucuronide [periplasm] | several | - | - | -
Glucuronate transport in via proton symport 4-Hydroxypropranolol Glucuronide, periplasmatic | 4-Hydroxypropranolol Glucuronide [periplasm] + H+ [periplasm] => 4-Hydroxypropranolol Glucuronide [cytosol] + H+ [cytosol] | several | - | - | -
beta-glucuronidase reaction product export 4-Hydroxypropanolol, periplasmatic | 4-Hydroxypropanolol [cytosol] => 4-Hydroxypropanolol [periplasm] | several | - | - | -
4-Hydroxypropanolol diffusion extracellular to periplasm | 4-Hydroxypropanolol [extracellular space] <=> 4-Hydroxypropanolol [periplasm] | several | - | - | -
4-Hydroxy Triazolam Glucuronide diffusion extracellular to periplasm | 4-Hydroxy Triazolam Glucuronide [extracellular space] <=> 4-Hydroxy Triazolam Glucuronide [periplasm] | several | - | - | -
Glucuronate transport in via proton symport 4-Hydroxy Triazolam Glucuronide, periplasmatic | 4-Hydroxy Triazolam Glucuronide [periplasm] + H+ [periplasm] => 4-Hydroxy Triazolam Glucuronide [cytosol] + H+ [cytosol] | several | - | - | -
beta-glucuronidase reaction product export 4-Hydroxytriazolam, periplasmatic | 4-Hydroxytriazolam [cytosol] => 4-Hydroxytriazolam [periplasm] | several | - | - | -
4-Hydroxytriazolam diffusion extracellular to periplasm | 4-Hydroxytriazolam [extracellular space] <=> 4-Hydroxytriazolam [periplasm] | several | - | - | -
4-Hydroxyvoriconazole Glucuronide diffusion extracellular to periplasm | 4-Hydroxyvoriconazole Glucuronide [extracellular space] <=> 4-Hydroxyvoriconazole Glucuronide [periplasm] | several | - | - | -
Glucuronate transport in via proton symport 4-Hydroxyvoriconazole Glucuronide, periplasmatic | 4-Hydroxyvoriconazole Glucuronide [periplasm] + H+ [periplasm] => 4-Hydroxyvoriconazole Glucuronide [cytosol] + H+ [cytosol] | several | - | - | -
beta-glucuronidase reaction product export 4-Hydroxyvoriconazole, periplasmatic | 4-Hydroxyvoriconazole [cytosol] => 4-Hydroxyvoriconazole [periplasm] | several | - | - | -
4-Hydroxyvoriconazole diffusion extracellular to periplasm | 4-Hydroxyvoriconazole [extracellular space] <=> 4-Hydroxyvoriconazole [periplasm] | several | - | - | -
5-aminosalicylic acid (Mesalamine) diffusion extracellular to periplasm | 5-Aminosalicylic Acid (Mesalamine) [extracellular space] <=> 5-Aminosalicylic Acid (Mesalamine) [periplasm] | several | - | - | -
5-aminosalicylic acid permease, periplasmatic | 5-Aminosalicylic Acid (Mesalamine) [periplasm] <=> 5-Aminosalicylic Acid (Mesalamine) [cytosol] | several | - | - | -
5-Fluorouracil diffusion extracellular to periplasm | 5-Fluorouracil [extracellular space] <=> 5-Fluorouracil [periplasm] | several | - | - | -
5-Fluorouracil transport via Faciliated Diffusion, periplasmatic | 5-Fluorouracil [periplasm] <=> 5-Fluorouracil [cytosol] | several | - | - | -
5-Methyltetrahydrofolate diffusion extracellular to periplasm | 5-Methyltetrahydrofolate [extracellular space] <=> 5-Methyltetrahydrofolate [periplasm] | several | - | - | -
5-hydroxy-fluvastatin-glucuronide diffusion extracellular to periplasm | 5-hydroxy-fluvastatin-glucuronide [extracellular space] <=> 5-hydroxy-fluvastatin-glucuronide [periplasm] | several | - | - | -
Glucuronate transport in via proton symport 5-hydroxy-fluvastatin-glucuronide, periplasmatic | 5-hydroxy-fluvastatin-glucuronide [periplasm] + H+ [periplasm] => 5-hydroxy-fluvastatin-glucuronide [cytosol] + H+ [cytosol] | several | - | - | -
beta-glucuronidase reaction product export 5-hydroxy-fluvastatin, periplasmatic | 5-hydroxy-fluvastatin [cytosol] => 5-hydroxy-fluvastatin [periplasm] | several | - | - | -
5-hydroxy-fluvastatin diffusion extracellular to periplasm | 5-hydroxy-fluvastatin [extracellular space] <=> 5-hydroxy-fluvastatin [periplasm] | several | - | - | -
5-Hydroxy-Sulfapyridine-O-Glucuronide diffusion extracellular to periplasm | 5-Hydroxy-Sulfapyridine-O-Glucuronide [extracellular space] <=> 5-Hydroxy-Sulfapyridine-O-Glucuronide [periplasm] | several | - | - | -
Glucuronate transport in via proton symport 5-Hydroxy-Sulfapyridine-O-Glucuronide, periplasmatic | 5-Hydroxy-Sulfapyridine-O-Glucuronide [periplasm] + H+ [periplasm] => 5-Hydroxy-Sulfapyridine-O-Glucuronide [cytosol] + H+ [cytosol] | several | - | - | -
beta-glucuronidase reaction product export 5-Hydroxy-Sulfapyridine, periplasmatic | 5-Hydroxy-Sulfapyridine [cytosol] => 5-Hydroxy-Sulfapyridine [periplasm] | several | - | - | -
5-Hydroxy-Sulfapyridine diffusion extracellular to periplasm | 5-Hydroxy-Sulfapyridine [extracellular space] <=> 5-Hydroxy-Sulfapyridine [periplasm] | several | - | - | -
6-beta-OH-gliclazide-glucuronide diffusion extracellular to periplasm | 6-beta-OH-gliclazide-glucuronide [extracellular space] <=> 6-beta-OH-gliclazide-glucuronide [periplasm] | several | - | - | -
Glucuronate transport in via proton symport 6-beta-OH-gliclazide-glucuronide, periplasmatic | 6-beta-OH-gliclazide-glucuronide [periplasm] + H+ [periplasm] => 6-beta-OH-gliclazide-glucuronide [cytosol] + H+ [cytosol] | several | - | - | -
beta-glucuronidase reaction product export 6-beta-OH-gliclazide, periplasmatic | 6-beta-OH-gliclazide [cytosol] => 6-beta-OH-gliclazide [periplasm] | several | - | - | -
6-beta-OH-gliclazide diffusion extracellular to periplasm | 6-beta-OH-gliclazide [extracellular space] <=> 6-beta-OH-gliclazide [periplasm] | several | - | - | -
6-hydroxy-fluvastatin-glucuronide diffusion extracellular to periplasm | 6-hydroxy-fluvastatin-glucuronide [extracellular space] <=> 6-hydroxy-fluvastatin-glucuronide [periplasm] | several | - | - | -
Glucuronate transport in via proton symport 6-hydroxy-fluvastatin-glucuronide, periplasmatic | 6-hydroxy-fluvastatin-glucuronide [periplasm] + H+ [periplasm] => 6-hydroxy-fluvastatin-glucuronide [cytosol] + H+ [cytosol] | several | - | - | -
beta-glucuronidase reaction product export 6-hydroxy-fluvastatin, periplasmatic | 6-hydroxy-fluvastatin [cytosol] => 6-hydroxy-fluvastatin [periplasm] | several | - | - | -
6-hydroxy-fluvastatin diffusion extracellular to periplasm | 6-hydroxy-fluvastatin [extracellular space] <=> 6-hydroxy-fluvastatin [periplasm] | several | - | - | -
7-beta-OH-gliclazide-glucuronide diffusion extracellular to periplasm | 7-beta-OH-gliclazide-glucuronide [extracellular space] <=> 7-beta-OH-gliclazide-glucuronide [periplasm] | several | - | - | -
Glucuronate transport in via proton symport (in),7-beta-OH-gliclazide-glucuronide, periplasmatic | 7-beta-OH-gliclazide-glucuronide [periplasm] + H+ [periplasm] => 7-beta-OH-gliclazide-glucuronide [cytosol] + H+ [cytosol] | several | - | - | -
beta-glucuronidase reaction product export,7-beta-OH-gliclazide, periplasmatic | 7-beta-OH-gliclazide [cytosol] => 7-beta-OH-gliclazide [periplasm] | several | - | - | -
7-beta-OH-gliclazide diffusion extracellular to periplasm | 7-beta-OH-gliclazide [extracellular space] <=> 7-beta-OH-gliclazide [periplasm] | several | - | - | -
7-Dehydrochenodeoxycholate diffusion extracellular to periplasm | 7-Dehydrochenodeoxycholate [extracellular space] <=> 7-Dehydrochenodeoxycholate [periplasm] | several | - | - | -
3alpha,12alpha-Dihydroxy-7-oxo-5beta-cholanate diffusion extracellular to periplasm | 3alpha,12alpha-Dihydroxy-7-oxo-5beta-cholanate [extracellular space] <=> 3alpha,12alpha-Dihydroxy-7-oxo-5beta-cholanate [periplasm] | several | - | - | -
Bile acid transport, 7-Dehydrocholate, periplasmatic | 3alpha,12alpha-Dihydroxy-7-oxo-5beta-cholanate [periplasm] + H+ [periplasm] <=> 3alpha,12alpha-Dihydroxy-7-oxo-5beta-cholanate [cytosol] + H+ [cytosol] | several | - | - | -
7-hydroxy-Efavirenz Glucuronide diffusion extracellular to periplasm | 7-hydroxy-Efavirenz Glucuronide [extracellular space] <=> 7-hydroxy-Efavirenz Glucuronide [periplasm] | several | - | - | -
Glucuronate transport in via proton symport 7-hydroxy-Efavirenz Glucuronide, periplasmatic | 7-hydroxy-Efavirenz Glucuronide [periplasm] + H+ [periplasm] => 7-hydroxy-Efavirenz Glucuronide [cytosol] + H+ [cytosol] | several | - | - | -
beta-glucuronidase reaction product export 7-hydroxy-Efavirenz, periplasmatic | 7-hydroxy-Efavirenz [cytosol] => 7-hydroxy-Efavirenz [periplasm] | several | - | - | -
7-hydroxy-Efavirenz diffusion extracellular to periplasm | 7-hydroxy-Efavirenz [extracellular space] <=> 7-hydroxy-Efavirenz [periplasm] | several | - | - | -
8,14-Dihydroxyefavirenz Glucuronide diffusion extracellular to periplasm | 8,14-Dihydroxyefavirenz Glucuronide [extracellular space] <=> 8,14-Dihydroxyefavirenz Glucuronide [periplasm] | several | - | - | -
Glucuronate transport in via proton symport 8 14-Dihydroxyefavirenz Glucuronide, periplasmatic | 8,14-Dihydroxyefavirenz Glucuronide [periplasm] + H+ [periplasm] => 8,14-Dihydroxyefavirenz Glucuronide [cytosol] + H+ [cytosol] | several | - | - | -
beta-glucuronidase reaction product export 8 14-Dihydroxyefavirenz, periplasmatic | 8,14-Dihydroxyefavirenz [cytosol] => 8,14-Dihydroxyefavirenz [periplasm] | several | - | - | -
8,14-Dihydroxyefavirenz diffusion extracellular to periplasm | 8,14-Dihydroxyefavirenz [extracellular space] <=> 8,14-Dihydroxyefavirenz [periplasm] | several | - | - | -
8-hydroxy-Efavirenz Glucuronide diffusion extracellular to periplasm | 8-hydroxy-Efavirenz Glucuronide [extracellular space] <=> 8-hydroxy-Efavirenz Glucuronide [periplasm] | several | - | - | -
Glucuronate transport in via proton symport 8-hydroxy-Efavirenz Glucuronide, periplasmatic | 8-hydroxy-Efavirenz Glucuronide [periplasm] + H+ [periplasm] => 8-hydroxy-Efavirenz Glucuronide [cytosol] + H+ [cytosol] | several | - | - | -
beta-glucuronidase reaction product export 8-hydroxy-Efavirenz, periplasmatic | 8-hydroxy-Efavirenz [cytosol] => 8-hydroxy-Efavirenz [periplasm] | several | - | - | -
8-hydroxy-Efavirenz diffusion extracellular to periplasm | 8-hydroxy-Efavirenz [extracellular space] <=> 8-hydroxy-Efavirenz [periplasm] | several | - | - | -
N-Acetyl-5-Aminosalicylic Acid permease, periplasmatic | N-Acetyl-5-Aminosalicylic Acid [cytosol] <=> N-Acetyl-5-Aminosalicylic Acid [periplasm] | several | - | - | -
N-Acetyl-5-Aminosalicylic Acid diffusion extracellular to periplasm | N-Acetyl-5-Aminosalicylic Acid [extracellular space] <=> N-Acetyl-5-Aminosalicylic Acid [periplasm] | several | - | - | -
acetoacetate diffusion extracellular to periplasm | Acetoacetate [extracellular space] <=> Acetoacetate [periplasm] | several | - | - | -
Acetoacetate Transport via Proton Symport, periplasmatic | Acetoacetate [periplasm] + H+ [periplasm] <=> Acetoacetate [cytosol] + H+ [cytosol] | several | - | - | -
acetaldehyde diffusion extracellular to periplasm | Acetaldehyde [extracellular space] <=> Acetaldehyde [periplasm] | several | - | - | -
Acetaldehyde Reversible Transport, periplasmatic | Acetaldehyde [periplasm] <=> Acetaldehyde [cytosol] | several | - | - | -
N-acetyl-D-glucosamine diffusion extracellular to periplasm | N-acetyl-D-glucosamine [extracellular space] <=> N-acetyl-D-glucosamine [periplasm] | several | - | - | -
N-Acetyl-D-glucosamine transport via PEP:Pyr PTS, periplasmatic | N-acetyl-D-glucosamine [periplasm] + Phosphoenolpyruvate [cytosol] => N-acetyl-D-glucosamine 6-phosphate(2-) [cytosol] + Pyruvate [cytosol] | several | - | - | -
N-Acetylisoniazid permease, periplasmatic | N-Acetylisoniazid [cytosol] <=> N-Acetylisoniazid [periplasm] | several | - | - | -
N-Acetylisoniazid diffusion extracellular to periplasm | N-Acetylisoniazid [extracellular space] <=> N-Acetylisoniazid [periplasm] | several | - | - | -
Acetaminophen glucuronide diffusion extracellular to periplasm | Acetaminophen glucuronide [extracellular space] <=> Acetaminophen glucuronide [periplasm] | several | - | - | -
Glucuronate transport in via proton symport Acetaminophen glucuronide, periplasmatic | Acetaminophen glucuronide [periplasm] + H+ [periplasm] => Acetaminophen glucuronide [cytosol] + H+ [cytosol] | several | - | - | -
Acetaminophen Glucuronide diffusion extracellular to periplasm | Acetaminophen Glucuronide [extracellular space] <=> Acetaminophen Glucuronide [periplasm] | several | - | - | -
Glucuronate transport in via proton symport Acetaminophen Glucuronide, periplasmatic | Acetaminophen Glucuronide [periplasm] + H+ [periplasm] => Acetaminophen Glucuronide [cytosol] + H+ [cytosol] | several | - | - | -
beta-glucuronidase reaction product export Acetaminophen, periplasmatic | acetaminophen/ paracetamol [cytosol] => acetaminophen/ paracetamol [periplasm] | several | - | - | -
acetaminophen/ paracetamol diffusion extracellular to periplasm | acetaminophen/ paracetamol [extracellular space] <=> acetaminophen/ paracetamol [periplasm] | several | - | - | -
Acetyl 4-Aminobenzoylglycine Glucuronide diffusion extracellular to periplasm | Acetyl 4-Aminobenzoylglycine Glucuronide [extracellular space] <=> Acetyl 4-Aminobenzoylglycine Glucuronide [periplasm] | several | - | - | -
Glucuronate transport in via proton symport Acetyl 4-Aminobenzoylglycine Glucuronide, periplasmatic | Acetyl 4-Aminobenzoylglycine Glucuronide [periplasm] + H+ [periplasm] => Acetyl 4-Aminobenzoylglycine Glucuronide [cytosol] + H+ [cytosol] | several | - | - | -
beta-glucuronidase reaction product export Acetyl 4-Aminobenzoylglycine, periplasmatic | Acetyl 4-Aminobenzoylglycine [cytosol] => Acetyl 4-Aminobenzoylglycine [periplasm] | several | - | - | -
Acetyl 4-Aminobenzoylglycine diffusion extracellular to periplasm | Acetyl 4-Aminobenzoylglycine [extracellular space] <=> Acetyl 4-Aminobenzoylglycine [periplasm] | several | - | - | -
acetate diffusion extracellular to periplasm | Acetate [extracellular space] <=> Acetate [periplasm] | several | - | - | -
acetate transporter, periplasmatic | Acetate [periplasm] <=> Acetate [cytosol] | several | - | - | -
Adenosine diffusion extracellular to periplasm | Adenosine [extracellular space] <=> Adenosine [periplasm] | several | - | - | -
Adenosine Transport Cnt3, periplasmatic | Adenosine [periplasm] + H+ [periplasm] <=> Adenosine [cytosol] + H+ [cytosol] | several | - | - | -
Adenosylcobalamin diffusion extracellular to periplasm | Adenosylcobalamin [extracellular space] <=> Adenosylcobalamin [periplasm] | several | - | - | -
Adenosylcobalamin transport via ABC system, periplasmatic | Adenosylcobalamin [periplasm] + ATP [cytosol] + H2O [cytosol] => Adenosylcobalamin [cytosol] + ADP [cytosol] + H+ [cytosol] + phosphate [cytosol] | several | - | - | -
Release of B12 by SIMPle Diffusion, periplasmatic | Adenosylcobalamin [cytosol] => Adenosylcobalamin [periplasm] | several | - | - | -
2-Oxoglutarate diffusion extracellular to periplasm | 2-Oxoglutarate [extracellular space] <=> 2-Oxoglutarate [periplasm] | several | - | - | -
2-oxoglutarate reversible transport via symport, periplasmatic | 2-Oxoglutarate [periplasm] + H+ [periplasm] <=> 2-Oxoglutarate [cytosol] + H+ [cytosol] | several | - | - | -
L-alanyl-L-aspartate diffusion extracellular to periplasm | L-alanyl-L-aspartate [extracellular space] <=> L-alanyl-L-aspartate [periplasm] | several | - | - | -

Subsystem: Transport, periplasmatic